Cardiolipin Biosynthesis CL(15:0/15:1(11Z)/16:1(9Z)/20:0) (PW011551)

Organism: Saccharomyces cerevisiae S288C
Source: YMDB

Reactions of these enzymes among the pathway's metabolites
1. PA(15:0/15:1(11Z)) + Hydrogen Ion + Cytidine triphosphate => Pyrophosphate + CDP-DG(15:0/15:1(11Z)); enzyme: Phosphatidate cytidylyltransferase (CDS1), Phosphatidate cytidylyltransferase, mitochondrial (TAM41)
2. CDP-DG(15:0/15:1(11Z)) + Glycerol 3-phosphate => PGP(15:0/15:1(11Z)) + Hydrogen Ion + Cytidine monophosphate; enzyme: CDP-diacylglycerol--glycerol-3-phosphate 3-phosphatidyltransferase (PGS1)
3. PGP(15:0/15:1(11Z)) + Water => Phosphate + PG(15:0/15:1(11Z)); enzyme: Phosphatidylglycerophosphatase GEP4, mitochondrial (GEP4)
4. PG(15:0/15:1(11Z)) + CDP-DG(16:1(9Z)/20:0) => Cytidine monophosphate + Hydrogen Ion + CL(15:0/15:1(11Z)/16:1(9Z)/20:0); enzyme: Cardiolipin synthase (CRD1)
5. CL(15:0/15:1(11Z)/16:1(9Z)/20:0) => 1-MLCL(0:0/16:0/16:0/16:0); enzyme: Cld1p (N1P9W4)
6. 2-MLCL(16:0/16:0/16:0/0:0) => CL(15:0/15:1(11Z)/16:1(9Z)/20:0); enzyme: Taz1p (N1NWI7)

Proteins
Probable 1-acyl-sn-glycerol-3-phosphate acyltransferase (SLC1, YDL052C, P33333); Glycerol-3-phosphate O-acyltransferase 1 (GPT1, YBL011W, P32784); Glycerol-3-phosphate O-acyltransferase 2 (GPT2, YKR067W, P36148); Lysophospholipid acyltransferase (ALE1, YOR175C, Q08548); CDP-diacylglycerol--glycerol-3-phosphate 3-phosphatidyltransferase (PGS1, YCL004W, P25578); Phosphatidate cytidylyltransferase (CDS1, YBR029C, P38221); Cardiolipin synthase (CRD1, YDL142C, Q07560); Lipase 5 (TGL5, YOR081C, Q12043); Lipase 4 (TGL4, YKR089C, P36165); Phosphatidylglycerophosphatase GEP4, mitochondrial (GEP4, YHR100C, P38812); Taz1p (N1NWI7); Cld1p (N1P9W4); Mitochondrial distribution and morphology protein 35 (MDM35, YKL053C-A, O60200); Mitochondrial distribution and morphology protein 10 (MDM10, YAL010C, P18409); Maintenance of mitochondrial morphology protein 1 (MMM1, YLL006W, P41800); Mitochondrial distribution and morphology protein 34 (MDM34, YGL219C, P53083); Phosphatidate cytidylyltransferase, mitochondrial (TAM41, YGR046W, P53230); Protein UPS1, mitochondrial (UPS1, YLR193C, Q05776); Lysophosphatidic acid:oleoyl-CoA acyltransferase 1 (LOA1, YPR139C, Q06508); Mitochondrial distribution and morphology protein 12 (MDM12, YOL009C, Q92328)

Metabolites
Coenzyme A; Glycerol 3-phosphate; Pyrophosphate; LPA(16:0/0:0); Cytidine triphosphate; Palmityl-CoA; Dihydroxyacetone phosphate; Cytidine monophosphate; NADPH; NADP; hexadec-2-enoyl-CoA; palmitoyl-CoA; hydron; water; phosphate; PA(16:0/16:1(9Z)); CL(15:0/15:1(11Z)/16:1(9Z)/20:0); 1-MLCL(0:0/16:0/16:0/16:0); 2-MLCL(16:0/16:0/16:0/0:0); CDP-DG(15:0/15:1(11Z)); CDP-DG(16:1(9Z)/20:0); PA(15:0/15:1(11Z)); PGP(15:0/15:1(11Z)); PG(15:0/15:1(11Z)); Glycerone phosphate